One subsystem of 821.4637 (emmamglass/ProbioticsAndWomensHealth), a genome-scale metabolic model of Phocaeicola vulgatus: 39 reactions.
The model file names no subsystems; reactions are grouped by the subsystem or pathway that their identifiers have in BiGG, VMH, KEGG or MetaCyc, so a group may be only a fragment of its pathway.

1. L-valine transport via diffusion (extracellular to periplasm)
   L-Valine [extracellular] <=> L-Valine [cytosol]

2. TRANS-RXN0-240.cp
   BIOT [extracellular] <=> BIOT [cytosol]

3. Pantothenate transport via diffusion (extracellular to periplasm)
   PAN [extracellular] <=> PAN [cytosol]

4. Trans-Rxnavi-26433.Ce.Brachyexp.2-Deoxyribose_2-Deoxyribose
   Thyminose [extracellular] <=> Thyminose [cytosol]

5. Trithionate Reductase
   Menaquinol 8 [extracellular] + Trithionate [extracellular] <=> Menaquinone 8 [cytosol] + Sulfite [cytosol] + H2S2O3 [cytosol]

6. L-proline transport via diffusion (extracellular to periplasm)
   L-Proline [extracellular] <=> L-Proline [cytosol]

7. cobalt (Co+2) transport via diffusion (extracellular to periplasm)
   Co2+ [extracellular] <=> Co2+ [cytosol]

8. deoxyuridine transport via diffusion (extracellular to periplasm)
   Deoxyuridine [extracellular] <=> Deoxyuridine [cytosol]

9. Cotransport of L-histidine and H+
   2 H+ [extracellular] + 2 L-Histidine [extracellular] <=> 2 H+ [cytosol] + 2 L-Histidine [cytosol]

10. L-tyrosine transport via diffusion (extracellular to periplasm)
   L-Tyrosine [extracellular] <=> L-Tyrosine [cytosol]

11. magnesium transport in/out via permease (no H+), EC 1.A.35.-.-
   Mg [extracellular] <=> Mg [cytosol]

12. inosine transport via diffusion (extracellular to periplasm)
   Inosine [extracellular] <=> Inosine [cytosol]

13. calcium (Ca+2) transport via diffusion (extracellular to periplasm)
   Ca2+ [extracellular] <=> Ca2+ [cytosol]

14. sulfate transport via sodium symport
   2 Na+ [extracellular] + Sulfate [extracellular] <=> 2 Na+ [cytosol] + Sulfate [cytosol]

15. Folate Transport (Plasma Membrane)
   Folate [extracellular] <=> Folate [cytosol]

16. Cotransport of L-methionine and H+
   2 L-Methionine [extracellular] + 2 H+ [extracellular] <=> 2 L-Methionine [cytosol] + 2 H+ [cytosol]

17. Cotransport of L-leucine and H+
   2 L-Leucine [extracellular] + 2 H+ [extracellular] <=> 2 H+ [cytosol] + 2 L-Leucine [cytosol]

18. Cotransport of L-phenylalanine and H+
   2 L-Phenylalanine [extracellular] + 2 H+ [extracellular] <=> 2 L-Phenylalanine [cytosol] + 2 H+ [cytosol]

19. Nicotinamide Transport
   Nicotinamide [extracellular] <=> Nicotinamide [cytosol]

20. Light_rxn_2
   3 ADP [cytosol] + 3 Phosphate [extracellular] + 14 H+ [extracellular] <=> 3 H2O [cytosol] + 3 ATP [cytosol] + 11 H+ [cytosol]

21. Light_rxn_1
   2 NADPH [cytosol] + O2 [cytosol] + 14 H+ [cytosol] => 2 H2O [extracellular] + 2 NADP [cytosol] + 12 H+ [extracellular]

22. manganese transport in via permease (no H+)
   Mn2+ [extracellular] <=> Mn2+ [cytosol]

23. Thiamine transport via diffusion (extracellular to periplasm)
   Thiamin [extracellular] <=> Thiamin [cytosol]

24. Chloride/Proton Antiport
   2 Cl- [extracellular] + H+ [extracellular] <=> H+ [cytosol] + 2 Cl- [cytosol]

25. nitrite Reductase (Menaquinole-8, periplasm)
   H+ [extracellular] + Nitrite [extracellular] + 3 Menaquinol 8 [extracellular] => 2 H2O [cytosol] + NH3 [cytosol] + 3 Menaquinone 8 [cytosol]

26. tryptophan uptake
   L-Tryptophan [extracellular] <=> L-Tryptophan [cytosol]

27. Vitamin B6 Transport (Plasma Membrane)
   Pyridoxol [extracellular] <=> Pyridoxol [cytosol]

28. Riboflavin permease
   Riboflavin [extracellular] <=> Riboflavin [cytosol]

29. aspartate-glutamate peroxisomal shuttle
   L-Glutamate [extracellular] + L-Aspartate [extracellular] <=> L-Glutamate [cytosol] + L-Aspartate [cytosol]

30. Cotransport of L-cysteine and H+
   2 H+ [extracellular] + 2 L-Cysteine [extracellular] <=> 2 H+ [cytosol] + 2 L-Cysteine [cytosol]

31. L-Lysine Transport Out Via Proton Antiport Reversible
   L-Lysine [extracellular] + H+ [extracellular] <=> L-Lysine [cytosol] + H+ [cytosol]

32. glucose transport via diffusion (extracellular to periplasm)
   D-Glucose [extracellular] <=> D-Glucose [cytosol]

33. Asparagine/Na+ symporter
   L-Asparagine [extracellular] + Na+ [extracellular] <=> L-Asparagine [cytosol] + Na+ [cytosol]

34. sodium independent glutamine/arginine exchange
   L-Arginine [extracellular] + L-Glutamine [extracellular] <=> L-Arginine [cytosol] + L-Glutamine [cytosol]

35. Cotransport of L-serine and H+
   2 L-Serine [extracellular] + 2 H+ [extracellular] <=> 2 L-Serine [cytosol] + 2 H+ [cytosol]

36. Cotransport of L-alanine and H+
   2 L-Alanine [extracellular] + 2 H+ [extracellular] <=> 2 L-Alanine [cytosol] + 2 H+ [cytosol]

37. Trans-Rxnbwi-115637.Ce.Maizeexp.Thr_Thr
   H+ [extracellular] + L-Threonine [extracellular] <=> H+ [cytosol] + L-Threonine [cytosol]

38. Cotransport of L-glycine and H+
   2 Glycine [extracellular] + 2 H+ [extracellular] <=> 2 Glycine [cytosol] + 2 H+ [cytosol]

39. L-Isoleucine Transport In Via Sodium Symport
   L-Isoleucine [extracellular] + Na+ [extracellular] <=> L-Isoleucine [cytosol] + Na+ [cytosol]

Subsystem: Transport